Pathway: Arginine and proline metabolism - Xylella fastidiosa subsp. sandyi Ann-1
KEGG pathway xfs00330
Organism: Xylella fastidiosa subsp. sandyi Ann-1 (Prokaryotes > Bacteria > other Gammaproteobacteria > Xylella)
Genes are placed on KEGG's reference pathway by orthology. The organism may not use every step.
Class: Metabolism > Amino acid metabolism

Polyamine biosynthesis, arginine => agmatine => putrescine => spermidine (module M00133, partly present):
1) L-Arginine => Agmatine. L-Arginine <=> Agmatine + CO2 (R00566, EC 4.1.1.19). Catalysed by arginine decarboxylase: D934_01545.
2) Agmatine => Putrescine. Reaction R01157. No gene is listed for this step.
3) New starting compound: S-Adenosyl-L-methionine => S-Adenosylmethioninamine. S-Adenosyl-L-methionine + H+ <=> S-Adenosylmethioninamine + CO2 (R00178, EC 4.1.1.50). Catalysed by S-adenosylmethionine decarboxylase: D934_10370.
4) S-Adenosylmethioninamine + Putrescine => Spermidine. S-Adenosylmethioninamine + Putrescine <=> 5'-Methylthioadenosine + Spermidine (R01920, EC 2.5.1.16). Catalysed by spermidine synthase: D934_01540.

Proline biosynthesis, glutamate => proline (module M00015, partly present):
1) L-Glutamate => L-Glutamyl 5-phosphate. ATP + L-Glutamate <=> ADP + L-Glutamyl 5-phosphate (R00239, EC 2.7.2.11). Catalysed by glutamate 5-kinase: D934_02550.
2) L-Glutamyl 5-phosphate => L-Glutamate 5-semialdehyde. Reaction R03313. No gene is listed for this step.
3) L-Glutamate 5-semialdehyde <=> (S)-1-Pyrroline-5-carboxylate. L-Glutamate 5-semialdehyde <=> (S)-1-Pyrroline-5-carboxylate + H2O (R03314). Non-enzymatic.
4) (S)-1-Pyrroline-5-carboxylate <=> L-Proline. L-Proline + NADP+ <=> (S)-1-Pyrroline-5-carboxylate + NADPH + H+ (R01251, EC 1.5.1.2). Catalysed by pyrroline-5-carboxylate reductase: D934_00525.

Further reactions:
(S)-1-Pyrroline-5-carboxylate <=> L-Proline. L-Proline + NAD+ <=> (S)-1-Pyrroline-5-carboxylate + NADH + H+ (R01248, EC 1.5.1.2). Catalysed by pyrroline-5-carboxylate reductase: D934_00525.
N-Carbamoylputrescine => Putrescine. N-Carbamoylputrescine + H2O <=> Putrescine + CO2 + Ammonia (R01152, EC 3.5.1.53). Catalysed by N-carbamoylputrescine amidase: D934_11390.
L-1-Pyrroline-3-hydroxy-5-carboxylate => Hydroxyproline. Hydroxyproline + NAD+ <=> L-1-Pyrroline-3-hydroxy-5-carboxylate + NADH + H+ (R03291, EC 1.5.1.2). Catalysed by pyrroline-5-carboxylate reductase: D934_00525.
L-1-Pyrroline-3-hydroxy-5-carboxylate => Hydroxyproline. Hydroxyproline + NADP+ <=> L-1-Pyrroline-3-hydroxy-5-carboxylate + NADPH + H+ (R03293, EC 1.5.1.2). Catalysed by pyrroline-5-carboxylate reductase: D934_00525.
Peptide => L-Proline. Peptide + H2O <=> L-Proline + Peptide (R00135, EC 3.4.11.5). Catalysed by proline iminopeptidase: D934_10520.
